A KEGG organism pathway
Organism: Kitasatospora sp. CMC57 (Prokaryotes > Bacteria > Actinomycetota > Kitasatospora)
Projected from a reference pathway through KEGG orthologs, so not all of it need apply to this organism.
Only part of this genome's gene assignments is listed here.

[Reaction sequence 1 (genes listed for only part of it)]
Step 1: 5-Phospho-alpha-D-ribose 1-diphosphate + L-Glutamine => 5-Phosphoribosylamine. 5-Phosphoribosylamine + Diphosphate + L-Glutamate <=> L-Glutamine + 5-Phospho-alpha-D-ribose 1-diphosphate + H2O (R01072, EC 2.4.2.14). Catalysed by amidophosphoribosyltransferase: purF (KCMC57_up33190).
Step 2: 5-Phosphoribosylamine => 5'-Phosphoribosylglycinamide. ATP + 5-Phosphoribosylamine + Glycine <=> ADP + Orthophosphate + 5'-Phosphoribosylglycinamide (R04144, EC 6.3.4.13). Catalysed by phosphoribosylamine---glycine ligase: purD (KCMC57_up31000).
Step 3: 5'-Phosphoribosylglycinamide => 5'-Phosphoribosyl-N-formylglycinamide. 10-Formyltetrahydrofolate + 5'-Phosphoribosylglycinamide <=> Tetrahydrofolate + 5'-Phosphoribosyl-N-formylglycinamide (R04325, EC 2.1.2.2). Catalysed by phosphoribosylglycinamide formyltransferase 1: purN (KCMC57_up39760).
Step 4: 5'-Phosphoribosyl-N-formylglycinamide => 2-(Formamido)-N1-(5'-phosphoribosyl)acetamidine. ATP + 5'-Phosphoribosyl-N-formylglycinamide + L-Glutamine + H2O <=> ADP + Orthophosphate + 2-(Formamido)-N1-(5'-phosphoribosyl)acetamidine + L-Glutamate (R04463, EC 6.3.5.3). Catalysed by phosphoribosylformylglycinamidine synthase subunit PurS: purS (KCMC57_up30950); phosphoribosylformylglycinamidine synthase subunit PurQ / glutaminase: purQ (KCMC57_up30940); phosphoribosylformylglycinamidine synthase subunit PurL: purL (KCMC57_up30930).
Step 5: 2-(Formamido)-N1-(5'-phosphoribosyl)acetamidine => Aminoimidazole ribotide. ATP + 2-(Formamido)-N1-(5'-phosphoribosyl)acetamidine <=> ADP + Orthophosphate + Aminoimidazole ribotide (R04208, EC 6.3.3.1). Catalysed by phosphoribosylformylglycinamidine cyclo-ligase: purM (KCMC57_up33200).
Step 6: Aminoimidazole ribotide => 5-Carboxyamino-1-(5-phospho-D-ribosyl)imidazole. Reaction R07404.
Step 7: 5-Carboxyamino-1-(5-phospho-D-ribosyl)imidazole <=> 1-(5-Phospho-D-ribosyl)-5-amino-4-imidazolecarboxylate. Reaction R07405.
Step 8: 1-(5-Phospho-D-ribosyl)-5-amino-4-imidazolecarboxylate <=> 1-(5'-Phosphoribosyl)-5-amino-4-(N-succinocarboxamide)-imidazole. Reaction R04591.
Step 9: 1-(5'-Phosphoribosyl)-5-amino-4-(N-succinocarboxamide)-imidazole <=> 1-(5'-Phosphoribosyl)-5-amino-4-imidazolecarboxamide. 1-(5'-Phosphoribosyl)-5-amino-4-(N-succinocarboxamide)-imidazole <=> Fumarate + 1-(5'-Phosphoribosyl)-5-amino-4-imidazolecarboxamide (R04559, EC 4.3.2.2). Catalysed by adenylosuccinate lyase: purB (KCMC57_up55960).
Step 10: 1-(5'-Phosphoribosyl)-5-amino-4-imidazolecarboxamide => 1-(5'-Phosphoribosyl)-5-formamido-4-imidazolecarboxamide. 10-Formyltetrahydrofolate + 1-(5'-Phosphoribosyl)-5-amino-4-imidazolecarboxamide <=> Tetrahydrofolate + 1-(5'-Phosphoribosyl)-5-formamido-4-imidazolecarboxamide (R04560, EC 2.1.2.3). Catalysed by phosphoribosylaminoimidazolecarboxamide formyltransferase / IMP cyclohydrolase: purH (KCMC57_up39770).
Step 11: 1-(5'-Phosphoribosyl)-5-formamido-4-imidazolecarboxamide <=> IMP. IMP + H2O <=> 1-(5'-Phosphoribosyl)-5-formamido-4-imidazolecarboxamide (R01127, EC 3.5.4.10). Catalysed by phosphoribosylaminoimidazolecarboxamide formyltransferase / IMP cyclohydrolase: purH.

[Reaction sequence 2 (genes listed for only part of it)]
Step 1: IMP => N6-(1,2-Dicarboxyethyl)-AMP. Reaction R01135.
Step 2: N6-(1,2-Dicarboxyethyl)-AMP => AMP. N6-(1,2-Dicarboxyethyl)-AMP <=> Fumarate + AMP (R01083, EC 4.3.2.2). Catalysed by adenylosuccinate lyase: purB.
Step 3: AMP <=> ADP. Reaction R00127 or R00333.
Step 4: ADP <=> ATP. ATP + NDP <=> ADP + Nucleoside triphosphate (R00331, EC 2.7.4.6). Catalysed by nucleoside-diphosphate kinase: ndk (KCMC57_up44190).

[Reaction sequence 3 (genes listed for only part of it)]
Step 1: IMP => Xanthosine 5'-phosphate. Reaction R01130.
Step 2: Xanthosine 5'-phosphate => GMP. ATP + Xanthosine 5'-phosphate + Ammonia <=> AMP + Diphosphate + GMP (R01230, EC 6.3.5.2). Catalysed by GMP synthase (glutamine-hydrolysing): guaA (KCMC57_up39530). Alternatively: ATP + Xanthosine 5'-phosphate + L-Glutamine + H2O <=> AMP + Diphosphate + GMP + L-Glutamate (R01231, EC 6.3.5.2). Catalysed by GMP synthase (glutamine-hydrolysing): guaA.
Step 3: GMP <=> GDP. ATP + GMP <=> ADP + GDP (R00332, EC 2.7.4.8). Catalysed by guanylate kinase: gmk (KCMC57_up08310).
Step 4: GDP <=> GTP. ATP + GDP <=> ADP + GTP (R00330, EC 2.7.4.6). Catalysed by nucleoside-diphosphate kinase: ndk.

[Reaction sequence 4 (genes listed for only part of it)]
Step 1: Xanthine => Urate. Reaction R02103 or R02107.
Step 2: Urate => 5-Hydroxyisourate. Urate + Oxygen + H2O <=> 5-Hydroxyisourate + Hydrogen peroxide (R02106, EC 1.7.3.3). Catalysed by urate oxidase: pucL (KCMC57_up11770).
Step 3: 5-Hydroxyisourate => 5-Hydroxy-2-oxo-4-ureido-2,5-dihydro-1H-imidazole-5-carboxylate. 5-Hydroxyisourate + H2O <=> 5-Hydroxy-2-oxo-4-ureido-2,5-dihydro-1H-imidazole-5-carboxylate (R06601, EC 3.5.2.17). Catalysed by 5-hydroxyisourate hydrolase: uraH (KCMC57_up11760).
Step 4: 5-Hydroxy-2-oxo-4-ureido-2,5-dihydro-1H-imidazole-5-carboxylate => (S)-Allantoin. Reaction R06604.
Step 5: (S)-Allantoin <=> Allantoate. (S)-Allantoin + H2O <=> Allantoate (R02425, EC 3.5.2.5). Catalysed by allantoinase: allB (KCMC57_up11690).
Step 6: Allantoate <=> Urea. Allantoate + H2O <=> (S)-Ureidoglycolate + Urea (R02422, EC 3.5.3.4). Catalysed by allantoicase: alc (KCMC57_up11680).

[Further reactions]
- Hypoxanthine => IMP. IMP + Diphosphate <=> Hypoxanthine + 5-Phospho-alpha-D-ribose 1-diphosphate (R01132, EC 2.4.2.8). Catalysed by hypoxanthine phosphoribosyltransferase: hpt (KCMC57_up29420).
- dADP <=> dATP. ATP + dADP <=> ADP + dATP (R01137, EC 2.7.4.6). Catalysed by nucleoside-diphosphate kinase: ndk.
- Xanthine => Xanthosine 5'-phosphate. Xanthosine 5'-phosphate + Diphosphate <=> Xanthine + 5-Phospho-alpha-D-ribose 1-diphosphate (R02142, EC 2.4.2.8). Catalysed by hypoxanthine phosphoribosyltransferase: hpt.
- Urea => HCO3- + Ammonia. Urea + 2 H2O <=> HCO3- + 2 Ammonia (R13420, EC 3.5.1.5). Catalysed by urease subunit gamma/beta: ureA (KCMC57_up50780).
- Guanine => GMP. GMP + Diphosphate <=> Guanine + 5-Phospho-alpha-D-ribose 1-diphosphate (R01229, EC 2.4.2.8). Catalysed by hypoxanthine phosphoribosyltransferase: hpt.
- dGDP <=> dGTP. ATP + dGDP <=> ADP + dGTP (R01857, EC 2.7.4.6). Catalysed by nucleoside-diphosphate kinase: ndk.
- dGTP => dGMP. dGTP + H2O <=> dGMP + Diphosphate (R01855, EC 3.6.1.-). Catalysed by XTP/dITP diphosphohydrolase: rdgB (KCMC57_up42230).
- dGMP <=> dGDP. ATP + dGMP <=> ADP + dGDP (R02090, EC 2.7.4.8). Catalysed by guanylate kinase: gmk.
- N6-Succino-2-amino-2'-deoxyadenylate => dZMP. N6-Succino-2-amino-2'-deoxyadenylate <=> dZMP + Fumarate (R12851, EC 4.3.2.2). Catalysed by adenylosuccinate lyase: purB.
- dZMP => dZDP. dZMP + ATP <=> dZDP + ADP (R12852, EC 2.7.4.8). Catalysed by guanylate kinase: gmk.
- dZDP => dZTP. dZDP + ATP <=> dZTP + ADP (R12853, EC 2.7.4.6). Catalysed by nucleoside-diphosphate kinase: ndk.
- GTP => Guanosine 3'-diphosphate 5'-triphosphate. ATP + GTP <=> AMP + Guanosine 3'-diphosphate 5'-triphosphate (R00429, EC 2.7.6.5). Catalysed by GTP diphosphokinase / guanosine-3',5'-bis(diphosphate) 3'-diphosphatase: KCMC57_up21080.
- Guanosine 3',5'-bis(diphosphate) <=> GDP. Guanosine 3',5'-bis(diphosphate) + H2O <=> GDP + Diphosphate (R00336, EC 3.1.7.2). Catalysed by GTP diphosphokinase / guanosine-3',5'-bis(diphosphate) 3'-diphosphatase: KCMC57_up21080.
- IDP <=> ITP. ATP + IDP <=> ADP + ITP (R00722, EC 2.7.4.6). Catalysed by nucleoside-diphosphate kinase: ndk.
- ITP => IMP. ITP + H2O <=> IMP + Diphosphate (R00720, EC 3.6.1.66). Catalysed by XTP/dITP diphosphohydrolase: rdgB.
- alpha-D-Ribose 1-phosphate <=> D-Ribose 5-phosphate (R01057, EC 5.4.2.2). Catalysed by phosphoglucomutase: pgm (KCMC57_up02150).
- XTP => Xanthosine 5'-phosphate. XTP + H2O <=> Xanthosine 5'-phosphate + Diphosphate (R02720, EC 3.6.1.66). Catalysed by XTP/dITP diphosphohydrolase: rdgB.
- dIDP <=> dITP. ATP + dIDP <=> ADP + dITP (R03530, EC 2.7.4.6). Catalysed by nucleoside-diphosphate kinase: ndk.
- dITP => 2'-Deoxyinosine 5'-phosphate. dITP + H2O <=> 2'-Deoxyinosine 5'-phosphate + Diphosphate (R03531, EC 3.6.1.66). Catalysed by XTP/dITP diphosphohydrolase: rdgB.
- Sulfate => Adenylyl sulfate. ATP + Sulfate <=> Diphosphate + Adenylyl sulfate (R00529, EC 2.7.7.4). Catalysed by sulfate adenylyltransferase subunit 2: cysD (KCMC57_up50460).
- Adenylyl sulfate => 3'-Phosphoadenylyl sulfate. ATP + Adenylyl sulfate <=> ADP + 3'-Phosphoadenylyl sulfate (R00509, EC 2.7.1.25). Catalysed by adenylylsulfate kinase: cysC (KCMC57_up50470).

The pathway described above: Purine metabolism - Kitasatospora sp. CMC57
KEGG pathway kic00230
Class: Metabolism > Nucleotide metabolism

[Modules complete in this genome]
- De novo purine biosynthesis, PRPP + glutamine => IMP (M00048)
- Adenine ribonucleotide biosynthesis, IMP => ADP,ATP (M00049)
